One subsystem of AGORA2 Campylobacter fetus subsp fetus 006A 0073, a genome-scale metabolic model of Campylobacter fetus subsp fetus 006A 0073, version 2.01: 11 reactions and 11 genes.

- ATP + 5-Phospho-alpha-D-ribose 1-diphosphate → Diphosphate + 1-(5-Phosphoribosyl)-ATP in the cytosol. ATP phosphoribosyltransferase (EC 2.4.2.17), encoded by AVZ35_RS07630.
- Water + 1-(5-Phosphoribosyl)-ATP → proton + Diphosphate + 1-(5-Phosphoribosyl)-AMP in the cytosol. phosphoribosyl-ATP pyrophosphatase (EC 3.6.1.31), encoded by AVZ35_RS06110 and AVZ35_RS06110.
- Water + 1-(5-Phosphoribosyl)-AMP → 1-(5-Phosphoribosyl)-5-[(5-phosphoribosylamino)methylideneamino]imidazole-4-carboxamide in the cytosol. phosphoribosyl-AMP cyclohydrolase (EC 3.5.4.19), encoded by AVZ35_RS06110 and AVZ35_RS06110.
- 1-(5-Phosphoribosyl)-5-[(5-phosphoribosylamino)methylideneamino]imidazole-4-carboxamide ⇌ 5-[(5-phospho-1-deoxyribulos-1-ylamino)methylideneamino]-1-(5-phosphoribosyl)imidazole-4-carboxamide in the cytosol. 1-(5-phosphoribosyl)-5-[(5-phosphoribosylamino)methylideneamino)imidazole-4-carboxamide isomerase (EC 5.3.1.16), encoded by AVZ35_RS08665.
- L-glutamine + 5-[(5-phospho-1-deoxyribulos-1-ylamino)methylideneamino]-1-(5-phosphoribosyl)imidazole-4-carboxamide → 5-Amino-1-(5-Phospho-D-ribosyl)imidazole-4-carboxamide + D-erythro-1-(Imidazol-4-yl)glycerol 3-phosphate + L-glutamate + proton in the cytosol. Imidazole-glycerol-3-phosphate synthase (EC 2.4.2.-), encoded by AVZ35_RS02025 and AVZ35_RS08670.
- D-erythro-1-(Imidazol-4-yl)glycerol 3-phosphate → Water + 3-(Imidazol-4-yl)-2-oxopropyl phosphate in the cytosol. imidazoleglycerol-phosphate dehydratase (EC 4.2.1.19), encoded by AVZ35_RS07800.
- 2-Oxoglutarate + L-Histidinol phosphate ⇌ L-glutamate + 3-(Imidazol-4-yl)-2-oxopropyl phosphate in the cytosol. Histidinol-phosphate aminotransferase (EC 2.6.1.9), encoded by AVZ35_RS06280 and AVZ35_RS06280.
- Water + L-Histidinol phosphate → L-Histidinol + hydrogenphosphate in the cytosol. histidinol-phosphatase (EC 3.1.3.15), encoded by AVZ35_RS03170.
- L-Histidinol + Nicotinamide adenine dinucleotide ⇌ proton + L-Histidinal + Nicotinamide adenine dinucleotide - reduced in the cytosol. L-histidinol:NAD+ oxidoreductase, encoded by AVZ35_RS02910.
- Water + L-Histidinal + Nicotinamide adenine dinucleotide → 2 proton + L-histidine + Nicotinamide adenine dinucleotide - reduced in the cytosol. L-histidinal:NAD+ oxidoreductase, encoded by AVZ35_RS02910.
- Water + Indole-3-acetamide → indole-3-acetate + Ammonium in the cytosol. iad[c] amidohydrolase (EC 3.5.1.4), encoded by AVZ35_RS02980 or AVZ35_RS02390.

Genes: AVZ35_RS07630, AVZ35_RS02910, AVZ35_RS03170, AVZ35_RS06280, AVZ35_RS02025, AVZ35_RS08670, AVZ35_RS07800, AVZ35_RS02980, AVZ35_RS02390, AVZ35_RS06110, AVZ35_RS08665

Subsystem: Histidine metabolism